Cardiolipin Biosynthesis CL(a-15:0/i-15:0/19:0/23:0) (SMP0400355)

Organism: Homo sapiens
Category: Metabolite Pathway / Metabolic

Description
Cardiolipin (CL) is an important component of the inner mitochondrial membrane where it constitutes about 20% of the total lipid composition. It is essential for the optimal function of numerous enzymes that are involved in mitochondrial energy metabolism (Wikipedia). Cardiolipin biosynthesis occurs mainly in the mitochondria, but there also exists an alternative synthesis route for CDP-diacylglycerol that takes place in the endoplasmic reticulum. This second route may supplement this pathway. All membrane-localized enzymes are coloured dark green in the image. First, dihydroxyacetone phosphate (or glycerone phosphate) from glycolysis is used by the cytosolic enzyme glycerol-3-phosphate dehydrogenase [NAD(+)] to synthesize sn-glycerol 3-phosphate. Second, the mitochondrial outer membrane enzyme glycerol-3-phosphate acyltransferase esterifies an acyl-group to the sn-1 position of sn-glycerol 3-phosphate to form 1-acyl-sn-glycerol 3-phosphate (lysophosphatidic acid or LPA). Third, the enzyme 1-acyl-sn-glycerol-3-phosphate acyltransferase converts LPA into phosphatidic acid (PA or 1,2-diacyl-sn-glycerol 3-phosphate) by esterifying an acyl-group to the sn-2 position of the glycerol backbone. PA is then transferred to the inner mitochondrial membrane to continue cardiolipin synthesis. Fourth, magnesium-dependent phosphatidate cytidylyltransferase catalyzes the conversion of PA into CDP-diacylglycerol. Fifth, CDP-diacylglycerol--glycerol-3-phosphate 3-phosphatidyltransferase synthesizes phosphatidylglycerophosphate (PGP). Sixth, phosphatidylglycerophosphatase and protein-tyrosine phosphatase dephosphorylates PGP to form phosphatidylglycerol (PG). Last, cardiolipin synthase catalyzes the synthesis of cardiolipin by transferring a phosphatidyl group from a second CDP-diacylglycerol to PG. It requires a divalent metal cation cofactor.

Reactions among these elements
1. Dihydroxyacetone phosphate + NADH => Glycerol 3-phosphate + NAD; catalyst: Glycerol-3-phosphate dehydrogenase [NAD(+)], cytoplasmic (GPD1)

Proteins
Glycerol-3-phosphate dehydrogenase [NAD(+)], cytoplasmic (GPD1, P21695); 1-Acyl-sn-glycerol-3-phosphate acyltransferase epsilon (AGPAT5, Q9NUQ2); Phosphatidate cytidylyltransferase 2 (CDS2, O95674); CDP-diacylglycerol--glycerol-3-phosphate 3-phosphatidyltransferase, mitochondrial (PGS1, Q32NB8); Phosphatidylglycerophosphatase and protein-tyrosine phosphatase 1 (PTPMT1, Q8WUK0); Cardiolipin synthase (CRLS1, Q9UJA2); Glycerol-3-phosphate acyltransferase

Genes in the diagram
GPAM

Metabolites
Anteisopentadecanoyl-CoA; CDP-DG(a-15:0/i-15:0); Coenzyme A; Cytidine monophosphate; Cytidine triphosphate; Dihydroxyacetone phosphate; Glycerol 3-phosphate; Hydrogen Ion; Isopentadecanoyl-CoA; NAD; NADH; PG(16:0/16:0); Phosphate; Pyrophosphate; Water

References
PMID 16678169, PMID 21173190, PMID 22409430, PMID 16460752, PMID 24549054, PMID 7772607, PMID 14702039, PMID 17974005